One subsystem of KBase model GCF_001021025.1, a genome-scale metabolic model of Corynebacterium epidermidicanis: 8 reactions and 6 genes.
The model file names no subsystems; reactions are grouped by the subsystem or pathway that their identifiers have in BiGG, VMH, KEGG or MetaCyc, so a group may be only a fragment of its pathway.

- H2O + Acetyl-CoA + 3-Methyl-2-oxobutanoate -> CoA + H+ + 2-Isopropylmalate in the cytosol. acetyl-CoA:3-methyl-2-oxobutanoate C-acetyltransferase (thioester-hydrolysing, carboxymethyl-forming) (EC 2.3.3.13, 4.1.3.12), encoded by CEPID_RS01185.
- 2-Isopropylmalate <-> H2O + 2-Isopropylmaleate in the cytosol. 2-Isopropylmalate hydro-lyase (EC 4.2.1.33), encoded by CEPID_RS05355 or CEPID_RS05350 or (CEPID_RS05350 and CEPID_RS05355).
- 3-Isopropylmalate <-> H2O + 2-Isopropylmaleate in the cytosol. 3-Isopropylmalate hydro-lyase (EC 4.2.1.33), encoded by CEPID_RS05355 or CEPID_RS05350 or (CEPID_RS05350 and CEPID_RS05355).
- 2-Aceto-2-hydroxybutanoate <-> (R)-3-Hydroxy-3-methyl-2-oxopentanoate in the cytosol. (S)-2-Aceto-2-hydroxybutanoate:NADP+ oxidoreductase (isomerizing) (EC 1.1.1.86, 5.4.99.3), encoded by CEPID_RS05225.
- NADP + 2,3-Dihydroxy-3-methylvalerate <-> NADPH + H+ + (R)-3-Hydroxy-3-methyl-2-oxopentanoate in the cytosol. (R)-2,3-Dihydroxy-3-methylpentanoate:NADP+ oxidoreductase (isomerizing) (EC 1.1.1.86), encoded by CEPID_RS05225.
- NAD + 3-Isopropylmalate <-> NADH + H+ + 2-isopropyl-3-oxosuccinate in the cytosol. 3-Isopropylmalate:NAD+ oxidoreductase (EC 1.1.1.85), encoded by CEPID_RS05250.
- 2,3-Dihydroxy-3-methylvalerate -> H2O + 3MOP in the cytosol. (R)-2,3-Dihydroxy-3-methylpentanoate hydro-lyase (EC 4.2.1.9), encoded by CEPID_RS05205.
- NADP + 2,3-Dihydroxy-isovalerate <-> NADPH + H+ + 2-Oxo-3-hydroxyisovalerate in the cytosol. (R)-2,3-Dihydroxy-3-methylbutanoate:NADP+ oxidoreductase (isomerizing) (EC 1.1.1.86), encoded by CEPID_RS05225.

Genes: CEPID_RS01185, CEPID_RS05225, CEPID_RS05355, CEPID_RS05350, CEPID_RS05250, CEPID_RS05205

Subsystem: Valine, leucine and isoleucine biosynthesis